bin49.mdl (vicru93/Community-scale-metabolic-modelling-in-AD): Histidine metabolism
Organism: an organism or community that the file does not name
15 reactions and 9 genes.
The model file names no subsystems; reactions are grouped by the subsystem or pathway that their identifiers have in BiGG, VMH, KEGG or MetaCyc, so a group may be only a fragment of its pathway.

reaction | equation | compartment | EC | gene rule | PMID
4-imidazolone-5-propanoate amidohydrolase | H2O + H+ + 4-Imidazolone-5-propanoate => N-Formimino-L-glutamate | cytosol | 3.5.2.7 | bin49.fa_assembly.RAST.CDS.2277 and bin49.fa_assembly.RAST.CDS.2277_mRNA | -
5-Formiminotetrahydrofolate:L-glutamate N-formiminotransferase | L-Glutamate + 5-Formiminotetrahydrofolate <=> Tetrahydrofolate + N-Formimino-L-glutamate | cytosol | 2.1.2.5 | bin49.fa_assembly.RAST.CDS.1534 or bin49.fa_assembly.RAST.CDS.1534 | -
Imidazole acetaldehyde:NAD+ oxidoreductase | H2O + NAD + Imidazole acetaldehyde => NADH + 2 H+ + 4-Imidazoleacetate | cytosol | 1.2.1.3 | bin49.fa_assembly.RAST.CDS.2020 and bin49.fa_assembly.RAST.CDS.2020_mRNA | -
4,5-Dihydro-4-oxo-5-imidazolepropanoate hydro-lyase | H+ + 4-Imidazolone-5-propanoate <=> H2O + Urocanate | cytosol | 4.2.1.49 | bin49.fa_assembly.RAST.CDS.1589_mRNA and bin49.fa_assembly.RAST.CDS.1589 | -
1-(5-phospho-D-ribosyl)-ATP:diphosphate phospho-alpha-D-ribosyl-transferase | ATP + PRPP => Phosphoribosyl-ATP + PPi + H+ | cytosol | 2.4.2.17 | - | -
Phosphoribosyl-ATP pyrophosphohydrolase | H2O + Phosphoribosyl-ATP => PPi + 2 H+ + Phosphoribosyl-AMP | cytosol | 3.6.1.31 | - | -
1-(5-phospho-D-ribosyl)-AMP 1,6-hydrolase | Phosphoribosyl-AMP + H2O => phosphoribosylformiminoaicar-phosphate | cytosol | 3.5.4.19 | - | -
N-(5'-Phospho-D-ribosylformimino)-5-amino-1- (5''-phospho-D-ribosyl)-4-imidazolecarboxamide ketol-isomerase | H+ + phosphoribosylformiminoaicar-phosphate => phosphoribulosylformimino-AICAR-phosphate | cytosol | 5.3.1.16 | - | -
Imidazole-glycerol-3-phosphate synthase | L-Glutamine + phosphoribulosylformimino-AICAR-phosphate => D-erythro-imidazol-glycerol-phosphate + L-Glutamate + 2 H+ + AICAR | cytosol | 4.1.3.-, 2.4.2.-, 4.3.2.10 | - | -
5-Amino-2-oxopentanoate:2-oxoglutarate aminotransferase | imidazole acetol-phosphate + L-Glutamate => L-histidinol-phosphate + 2-Oxoglutarate | cytosol | 2.6.1.9 | - | -
L-Histidinol-phosphate phosphohydrolase | H2O + L-histidinol-phosphate => L-Histidinol + Phosphate | cytosol | 3.1.3.15 | - | -
L-Histidinol:NAD+ oxidoreductase | NAD + L-Histidinol => L-Histidinal + NADH + H+ | cytosol | 1.1.1.23 | - | -
L-Histidinal:NAD+ oxidoreductase | H2O + NAD + L-Histidinal => NADH + 2 H+ + L-Histidine | cytosol | 1.1.1.23 | - | -
L-histidine ammonia-lyase (urocanate-forming) | L-Histidine => NH3 + Urocanate | cytosol | 4.3.1.3 | bin49.fa_assembly.RAST.CDS.2260_mRNA and bin49.fa_assembly.RAST.CDS.2260 | -
D-erythro-1-(Imidazol-4-yl)glycerol 3-phosphate hydro-lyase | D-erythro-imidazol-glycerol-phosphate => H2O + imidazole acetol-phosphate | cytosol | 4.2.1.19 | - | -

Genes: bin49.fa_assembly.RAST.CDS.2260_mRNA, bin49.fa_assembly.RAST.CDS.2260, bin49.fa_assembly.RAST.CDS.2277, bin49.fa_assembly.RAST.CDS.2277_mRNA, bin49.fa_assembly.RAST.CDS.2020, bin49.fa_assembly.RAST.CDS.2020_mRNA, bin49.fa_assembly.RAST.CDS.1589_mRNA, bin49.fa_assembly.RAST.CDS.1589, bin49.fa_assembly.RAST.CDS.1534